Alanine, aspartate and glutamate metabolism in Rhodococcus pyridinivorans SB3094
Subsystem of KBase model GCF_000511305.1, a genome-scale metabolic model of Rhodococcus pyridinivorans SB3094. It holds 15 reactions and 26 genes.
The model file names no subsystems; reactions are grouped by the subsystem or pathway that their identifiers have in BiGG, VMH, KEGG or MetaCyc, so a group may be only a fragment of its pathway.

reaction | equation | compartment | EC | gene rule | PMID
rxn00262_c0: L-Aspartic acid:oxygen oxidoreductase (deaminating) | H2O + O2 + L-Aspartate -> NH3 + H2O2 + Oxaloacetate | cytosol | 1.4.3.16, 1.4.3.2 | Y013_RS05280 | -
rxn00260_c0: L-Aspartate:2-oxoglutarate aminotransferase | 2-Oxoglutarate + L-Aspartate <-> L-Glutamate + Oxaloacetate | cytosol | 2.6.1.1 | Y013_RS14580 and Y013_RS11690 and yczR and Y013_RS14940 and Y013_RS10955 and yczR and Y013_RS10590 | -
rxn00555_c0: L-glutamine:D-fructose-6-phosphate isomerase (deaminating) | L-Glutamine + D-fructose-6-phosphate <-> L-Glutamate + D-Glucosamine phosphate | cytosol | 2.6.1.16 | glmS | -
rxn00503_c0: (S)-1-pyrroline-5-carboxylate:NAD+ oxidoreductase | 2 H2O + NAD + 1-Pyrroline-5-carboxylate <-> NADH + L-Glutamate + H+ | cytosol | 1.5.1.12 | Y013_RS11075 and Y013_RS15060 and pruA | -
rxn00182_c0: L-Glutamate:NAD+ oxidoreductase (deaminating) | H2O + NAD + L-Glutamate <-> NADH + NH3 + 2-Oxoglutarate + H+ | cytosol | 1.4.1.2, 1.4.1.3, 1.4.1.4 | Y013_RS00470 | -
rxn01204_c0: 4-Aminobutanoate:2-oxoglutarate aminotransferase | 2-Oxoglutarate + GABA <-> L-Glutamate + 4-Oxobutanoate | cytosol | 2.6.1.19 | Y013_RS18455 | -
rxn00187_c0: L-Glutamate:ammonia ligase (ADP-forming) | ATP + NH3 + L-Glutamate -> ADP + Phosphate + L-Glutamine + H+ | cytosol | 6.3.1.2 | glnA and glnT and glnA | -
rxn00189_c0: L-Glutamine amidohydrolase | H2O + L-Glutamine -> NH3 + L-Glutamate | cytosol | 3.5.1.2, 3.5.1.38, 6.3.5.4 | glsA and Y013_RS15350 | -
rxn00184_c0: L-Glutamate:NADP+ oxidoreductase (deaminating) | H2O + NADP + L-Glutamate <-> NADPH + NH3 + 2-Oxoglutarate + H+ | cytosol | 1.4.1.3, 1.4.1.4 | gdhA | -
rxn00085_c0: L-Glutamate:NADP+ oxidoreductase (transaminating) | NADP + 2 L-Glutamate <-> NADPH + 2-Oxoglutarate + L-Glutamine + H+ | cytosol | 1.4.1.13 | gltB and Y013_RS16355 and Y013_RS00675 and Y013_RS23420 | -
rxn00194_c0: L-glutamate 1-carboxy-lyase (4-aminobutanoate-forming) | L-Glutamate + H+ -> CO2 + GABA | cytosol | 4.1.1.15 | gad | -
rxn00508_c0: Succinate-semialdehyde:NAD+ oxidoreductase | H2O + NAD + 4-Oxobutanoate -> NADH + Succinate + 2 H+ | cytosol | 1.2.1.16, 1.2.1.24 | Y013_RS22925 | -
rxn01434_c0: L-Citrulline:L-aspartate ligase (AMP-forming) | ATP + L-Aspartate + Citrulline <-> PPi + AMP + 2 H+ + L-Argininosuccinate | cytosol | 6.3.4.5 | Y013_RS04575 | -
rxn00802_c0: 2-(Nomega-L-arginino)succinate arginine-lyase (fumarate-forming) | L-Argininosuccinate <-> L-Arginine + Fumarate | cytosol | 4.3.2.1 | argH | -
rxn00340_c0: L-Aspartate:ammonia ligase (AMP-forming) | ATP + NH3 + L-Aspartate -> PPi + AMP + 2 H+ + L-Asparagine | cytosol | 6.3.1.1, 6.3.5.4 | - | -